Alanine, aspartate and glutamate metabolism in an organism or community that the file does not name
Subsystem of The Consensus Genome-Scale Metabolic Model of Yeast (rpazuki/Organisms-Of-Interest), a genome-scale metabolic model of an organism or community that the file does not name. It holds 30 reactions and 24 genes.

- 1-pyrroline-5-carboxylate + 2 H2O + NAD <-> H+ + L-glutamate + NADH in the mitochondrion. 1-pyrroline-5-carboxylate dehydrogenase (EC 1.2.1.88), encoded by YHR037W or YHR037W. PMID 387737. MetaNetX MNXR102301.
- L-glutamate + oxaloacetate -> 2-oxoglutarate + L-aspartate in the mitochondrion. aspartate transaminase (EC 2.6.1.1), encoded by YKL106W. PMID 1482685. KEGG R00355; MetaNetX MNXR96079.
- 2-oxoglutarate + L-alanine <-> L-glutamate + pyruvate in the mitochondrion. L-alanine transaminase (EC 2.6.1.2), encoded by YLR089C. KEGG R00258; MetaNetX MNXR95698.
- 2-oxoglutarate + erythro-4-hydroxy-L-glutamic acid -> 4-hydroxy-2-oxoglutarate + L-glutamate in the mitochondrion. L-erythro-4-hydroxyglutamate:2-oxoglutarate aminotransferase (EC 2.6.1.1), encoded by YKL106W. MetaNetX MNXR97908.
- 5'-phosphoribosyl-4-(N-succinocarboxamide)-5-aminoimidazole -> AICAR + fumarate in the cytoplasm. adenylosuccinate lyase (AICAR) (EC 4.3.2.2), encoded by YLR359W. KEGG R04559; MetaNetX MNXR108966.
- adenylo-succinate <-> AMP + fumarate in the cytoplasm. adenylosuccinate lyase (EC 4.3.2.2), encoded by YLR359W. KEGG R01083; MetaNetX MNXR95493.
- (N(omega)-L-arginino)succinic acid <-> fumarate + L-arginine in the cytoplasm. argininosuccinate lyase (EC 4.3.2.1), encoded by YHR019C or YHR019C. KEGG R01086; MetaNetX MNXR95948.
- glyoxylate + L-alanine -> L-glycine + pyruvate in the cytoplasm. alanine glyoxylate aminotransferase (EC 2.6.1.44), encoded by YFL030W. KEGG R00369; MetaNetX MNXR95618.
- 1-pyrroline-3-hydroxy-5-carboxylic acid + 2 H2O + NAD <-> erythro-4-hydroxy-L-glutamic acid + H+ + NADH in the mitochondrion. L-1-pyrroline-3-hydroxy-5-carboxylate dehydrogenase (EC 1.2.1.88), encoded by YHR037W or YHR037W. KEGG R04444; MetaNetX MNXR102616.
- H2O + L-4-hydroxyglutamic semialdehyde + NAD <-> erythro-4-hydroxy-L-glutamic acid + 2 H+ + NADH in the mitochondrion. L-4-hydroxyglutamate semialdehyde dehydrogenase (EC 1.2.1.88), encoded by YHR037W or YHR037W. KEGG R05051; MetaNetX MNXR95015.
- 2-oxoglutarate + gamma-aminobutyrate -> L-glutamate + succinic semialdehyde in the cytoplasm. 4-aminobutyrate transaminase (EC 2.6.1.19), encoded by YGR019W or YGR019W. PMID 10590462. KEGG R01648; MetaNetX MNXR95186.
- 2-oxoglutarate + L-aspartate <-> L-glutamate + oxaloacetate in the cytoplasm. aspartate transaminase (EC 2.6.1.1), encoded by YLR027C or YKL106W. PMID 1859361. KEGG R00355; MetaNetX MNXR96079.
- H+ + L-glutamate -> CO2 + gamma-aminobutyrate in the cytoplasm. glutamate decarboxylase (EC 4.1.1.15), encoded by YMR250W. PMID 11031268. KEGG R00261; MetaNetX MNXR95942.
- H2O + L-glutamate + NAD -> 2-oxoglutarate + ammonium + H+ + NADH in the cytoplasm. glutamate dehydrogenase (NAD) (EC 1.4.1.2), encoded by YDL215C. PMID 14554197. MetaNetX MNXR100085.
- 2-oxoglutarate + ammonium + H+ + NADPH -> H2O + L-glutamate + NADP(+) in the cytoplasm. glutamate dehydrogenase (NADP) (EC 1.4.1.4), encoded by YAL062W. MetaNetX MNXR100086.
- ammonium + ATP + L-glutamate -> ADP + H+ + L-glutamine + phosphate in the cytoplasm. glutamine synthetase (EC 6.3.1.2), encoded by YPR035W. PMID 9611819. MetaNetX MNXR100024.
- ATP + H2O + L-aspartate + L-glutamine -> AMP + diphosphate + H+ + L-asparagine + L-glutamate in the cytoplasm. asparagine synthase (glutamine-hydrolysing) (EC 6.3.5.4), encoded by YPR145W or Fusarium_graminearum@Seq_3162 or Fusarium_graminearum@Seq_4570. PMID 9881155. KEGG R00578; MetaNetX MNXR96059.
- H2O + L-asparagine -> ammonium + L-aspartate in the cytoplasm. L-asparaginase (EC 3.5.1.1), encoded by YDR321W or YDR321W. PMID 8026756. MetaNetX MNXR96056.
- GTP + IMP + L-aspartate -> adenylo-succinate + GDP + 2 H+ + phosphate in the cytoplasm. adenylosuccinate synthase (EC 6.3.4.4), encoded by YNL220W. KEGG R01135; MetaNetX MNXR95495.
- ATP + L-aspartate + L-citrulline <-> (N(omega)-L-arginino)succinic acid + AMP + diphosphate + H+ in the cytoplasm. argininosuccinate synthase (EC 6.3.4.5), encoded by YOL058W or YOL058W. PMID 35347. KEGG R01954; MetaNetX MNXR95949.
- carbamoyl phosphate + L-aspartate -> H+ + N-carbamoyl-L-aspartate + phosphate in the cytoplasm. aspartate carbamoyltransferase (EC 2.1.3.2, 6.3.5.5), encoded by YJL130C or YJL130C. KEGG R01397; MetaNetX MNXR96080.
- 2 ATP + bicarbonate + H2O + L-glutamine -> 2 ADP + carbamoyl phosphate + 2 H+ + L-glutamate + phosphate in the cytoplasm. carbamoyl-phosphate synthase (glutamine-hydrolysing) (EC 2.1.3.2, 6.3.5.5), encoded by (YJL130C and YOR303W) or (YJL130C and YOR303W). KEGG R00575; MetaNetX MNXR96485.
- 2-oxoglutarate + H+ + L-glutamine + NADH -> 2 L-glutamate + NAD in the cytoplasm. glutamate synthase (NADH2) (EC 1.4.1.14), encoded by YDL171C. PMID 9657994. KEGG R00093; MetaNetX MNXR100289.
- D-fructose 6-phosphate + L-glutamine -> alpha-D-glucosamine 6-phosphate + L-glutamate in the cytoplasm. glutamine-fructose-6-phosphate transaminase (EC 2.6.1.16), encoded by YKL104C. PMID 2656689. KEGG R00768; MetaNetX MNXR106675.
- H2O + L-glutamine + PRPP -> 5-phosphoribosylamine + diphosphate + L-glutamate in the cytoplasm. phosphoribosylpyrophosphate amidotransferase (EC 2.4.2.14), encoded by YMR300C. KEGG R01072; MetaNetX MNXR100287.
- H2O + NADP(+) + succinic semialdehyde -> 2 H+ + NADPH + succinate in the cytoplasm. succinate-semialdehyde dehydrogenase (NADP) (EC 1.2.1.16), encoded by YBR006W or YBR006W or YBR006W. PMID 11031268. KEGG R00714; MetaNetX MNXR104541.
- 2-oxoglutarate + erythro-4-hydroxy-L-glutamic acid -> 4-hydroxy-2-oxoglutarate + L-glutamate in the cytoplasm. L-erythro-4-hydroxyglutamate:2-oxoglutarate aminotransferase (EC 2.6.1.1), encoded by YLR027C. MetaNetX MNXR97908.
- 2-oxoglutarate + L-aspartate <-> L-glutamate + oxaloacetate in the peroxisome. aspartate transaminase (EC 2.6.1.1), encoded by YLR027C. PMID 9288922. KEGG R00355; MetaNetX MNXR96079.
- 3-(4-hydroxyphenyl)pyruvate + L-glutamate -> 2-oxoglutarate + L-tyrosine in the peroxisome. tyrosine transaminase (EC 2.6.1.1), encoded by YLR027C. KEGG R00734; MetaNetX MNXR105000.
- 2-oxoglutarate + erythro-4-hydroxy-L-glutamic acid -> 4-hydroxy-2-oxoglutarate + L-glutamate in the peroxisome. L-erythro-4-hydroxyglutamate:2-oxoglutarate aminotransferase (EC 2.6.1.1), encoded by YLR027C. MetaNetX MNXR97908.